Starch and sucrose metabolism in Lactiplantibacillus plantarum
Subsystem of Lactobacillus plantarum strain RI-189 (Tjmoutinho/Lactobacillus), a genome-scale metabolic model of Lactiplantibacillus plantarum. It holds 8 reactions and 15 genes.
The model file names no subsystems; reactions are grouped by the subsystem or pathway that their identifiers have in BiGG, VMH, KEGG or MetaCyc, so a group may be only a fragment of its pathway.

reaction | equation | compartment | EC | gene rule | PMID
ATP:alpha-D-glucose-1-phosphate adenylyltransferase | ATP + Glucose-1-phosphate <-> PPi + ADPglucose | cytosol | 2.7.7.27 | 1590_._362_._peg_._83 and 1590_._362_._peg_._84 | -
alpha,alpha-Trehalose:orthophosphate beta-D-glucosyltransferase | Phosphate + TRHL <-> D-Glucose + beta-D-Glucose 1-phosphate | cytosol | 2.4.1.64 | (1590_._362_._peg_._1042 or 1590_._362_._peg_._1359 or 1590_._362_._peg_._348) and 1590_._362_._peg_._1359 | -
Maltose:phosphate 1-beta-D-glucosyltransferase | Phosphate + Maltose <-> D-Glucose + beta-D-Glucose 1-phosphate | cytosol | 2.4.1.8 | (1590_._362_._peg_._1042 or 1590_._362_._peg_._1359 or 1590_._362_._peg_._348) and 1590_._362_._peg_._1359 | -
alpha,alpha-Trehalose-6-phosphate phosphoglucohydrolase | H2O + Trehalose 6-phosphate <-> D-Glucose + D-glucose-6-phosphate | cytosol | 3.2.1.122, 3.2.1.93 | 1590_._362_._peg_._1142 or 1590_._362_._peg_._276 | -
Maltodextrin glucosidase (maltotriose) | H2O + Amylotriose <-> D-Glucose + Maltose | cytosol | 2.4.1.8, 3.2.1.20 | 1590_._362_._peg_._336 or 1590_._362_._peg_._339 or 1590_._362_._peg_._355 | -
maltose glucohydrolase | H2O + Maltose -> 2 D-Glucose | cytosol | 3.2.1.20 | (1590_._362_._peg_._336 or 1590_._362_._peg_._339 or 1590_._362_._peg_._355) or 1590_._362_._peg_._1323 or 1590_._362_._peg_._358 | -
beta-D-Glucose 1-phosphate 1,6-phosphomutase | beta-D-Glucose 1-phosphate <-> beta-D-Glucose 6-phosphate | cytosol | 5.4.2.6 | (1590_._362_._peg_._118 or 1590_._362_._peg_._77) or (1590_._362_._peg_._118 or 1590_._362_._peg_._77) | -
3-phospho-D-glyceroyl-phosphate:alpha-D-glucose-1-phosphate 6-phosphotransferase | H+ + Glucose-1-phosphate + 1,3-Bisphospho-D-glycerate <-> 3-Phosphoglycerate + alpha-D-glucose-1,6-biphosphate | cytosol | 2.7.1.106 | 1590_._362_._peg_._2371 | -

Genes: 1590_._362_._peg_._336, 1590_._362_._peg_._339, 1590_._362_._peg_._355, 1590_._362_._peg_._1323, 1590_._362_._peg_._358, 1590_._362_._peg_._83, 1590_._362_._peg_._84, 1590_._362_._peg_._1042, 1590_._362_._peg_._1359, 1590_._362_._peg_._348, 1590_._362_._peg_._2371, 1590_._362_._peg_._118, 1590_._362_._peg_._77, 1590_._362_._peg_._1142, 1590_._362_._peg_._276